One subsystem of Skeletal Muscle ['T1(81436)'] (ACabbia/tissueModels-distance), a genome-scale metabolic model of an organism or community that the file does not name: 7 reactions and 13 genes.
The model file names no subsystems; reactions are grouped by the subsystem or pathway that their identifiers have in BiGG, VMH, KEGG or MetaCyc, so a group may be only a fragment of its pathway.

reaction | equation | compartment | EC | gene rule | PMID
adenosylhomocysteinase | S-adenosyl-L-homocysteine + H2O ⇌ adenosine + L-homocysteine | cytoplasm | - | HGNC:343 or HGNC:344 | -
3-Mercaptolactate:NAD+ oxidoreductase | 3-mercaptolactic acid + NAD(1-) ⇌ H+ + 3-mercaptopyruvate + NADH(2-) | cytoplasm | - | HGNC:21481 or HGNC:28335 or HGNC:30866 or (HGNC:6535 and HGNC:6541) or HGNC:6535 or HGNC:6541 or HGNC:6544 | -
Sulfite:oxygen oxidoreductase Sulfur metabolism EC:1.8.3.1 | H2O + dioxygen + hydrogensulfite → hydrogen peroxide + sulfate | mitochondrion | 1.8.3.1 | HGNC:11460 | -
L-Serine hydro-lyase (adding homocysteine) Glycine, serine and threonine metabolism EC:4.2.1.22 | hydrosulfide + H+ + L-serine → L-cysteine + H2O | cytoplasm | - | HGNC:1550 | -
NADPH:CoA-glutathione oxidoreductase EC:1.8.1.9 | 2 L-cysteine + NADP(3-) ⇌ L-cystine + H+ + NADPH(4-) | cytoplasm | 1.8.1.10 | HGNC:12437 or HGNC:18155 | -
Formation of sulfocysteine | L-cysteine + 3 H+ + sulfate ⇌ H2O + S-sulfo-L-cysteine | cytoplasm | - | - | -
RE2640 | N-acetyl-L-methionine + H2O ⇌ acetate + L-methionine | cytoplasm | 3.5.1.14 | HGNC:177 | -

Genes: HGNC:343, HGNC:344, HGNC:21481, HGNC:28335, HGNC:30866, HGNC:6535, HGNC:6541, HGNC:6544, HGNC:12437, HGNC:18155, HGNC:11460, HGNC:1550, HGNC:177

Subsystem: Methionine and cysteine metabolism